One subsystem of 1174 (emmaatlls/git_repository_emma), a genome-scale metabolic model of an organism or community that the file does not name: 13 reactions and 10 genes.
The model file names no subsystems; reactions are grouped by the subsystem or pathway that their identifiers have in BiGG, VMH, KEGG or MetaCyc, so a group may be only a fragment of its pathway.

1. N-Acetylneuraminate pyruvate-lyase, EC 2.5.1.56
   N-Acetyl-D-mannosamine + H2O + Phosphoenolpyruvate ⇌ N-Acetylneuraminate + Phosphate  (cytosol)

2. Murein D,D-carboxypeptidase (murein5p3p) (periplasm), EC 3.4.16.4
   H2O + Two linked disacharide pentapeptide and tripeptide murein units (uncrosslinked, middle of chain) → D-Alanine + Two linked disacharide tetrapeptide and tripeptide murein units (uncrosslinked, middle of chain)  (periplasm)
   Genes: CMLODL_00093 or CMLODL_02615 or CMLODL_04797

3. Murein L,D-carboxypeptidase (murein4p3p) (periplasm), EC 3.4.17.13
   H2O + Two linked disacharide tetrapeptide and tripeptide murein units (uncrosslinked, middle of chain) → D-Alanine + Two linked disacharide tripeptide murein units (uncrosslinked, middle of chain)  (periplasm)

4. Murein polymerizing transglycosylase
   2 Undecaprenyl-diphospho-N-acetylmuramoyl-(N-acetylglucosamine)-L-ala-D-glu-meso-2,6-diaminopimeloyl-D-ala-D-ala [cytosol] → 2 H+ [cytosol] + Two linked disacharide pentapeptide murein units (uncrosslinked, middle of chain) [periplasm] + 2 Undecaprenyl diphosphate [cytosol]
   Genes: CMLODL_00646 or CMLODL_03723 or CMLODL_04045 or (CMLODL_00646 and CMLODL_03723) or (CMLODL_03723 and CMLODL_04045) or (CMLODL_03723 and CMLODL_04252) or (CMLODL_00646 and CMLODL_03723 and CMLODL_04252) or (CMLODL_03723 and CMLODL_04045 and CMLODL_04252) or (CMLODL_03723 and CMLODL_04239 and CMLODL_04252)

5. Murein crosslinking transpeptidase 1A:(A2pm->D-ala) (periplasm)
   Two linked disacharide pentapeptide murein units (uncrosslinked, middle of chain) → D-Alanine + Two disacharide linked murein units, pentapeptide crosslinked tetrapeptide (A2pm->D-ala) (middle of chain)  (periplasm)
   Genes: CMLODL_00002 or CMLODL_00646 or CMLODL_04257 or (CMLODL_00002 and CMLODL_04257) or (CMLODL_00002 and CMLODL_00646 and CMLODL_04257)

6. Murein D,D-carboxypeptidase (murein5px4p) (periplasm), EC 3.4.16.4
   H2O + Two disacharide linked murein units, pentapeptide crosslinked tetrapeptide (A2pm->D-ala) (middle of chain) → D-Alanine + Two disacharide linked murein units, tetrapeptide corsslinked tetrapeptide (A2pm->D-ala) (middle of chain)  (periplasm)
   Genes: CMLODL_00093 or CMLODL_02615 or CMLODL_04797

7. Murein crosslinking transpeptidase 1B:(A2pm->A2pm) (periplasm)
   Two linked disacharide pentapeptide murein units (uncrosslinked, middle of chain) → D-Alanyl-D-alanine + Two disacharide linked murein units, pentapeptide corsslinked tripeptide (A2pm->A2pm) (middle of chain)  (periplasm)
   Genes: CMLODL_00646

8. Murein D,D-carboxypeptidase (murein5p5p) (periplasm), EC 3.4.16.4
   H2O + Two linked disacharide pentapeptide murein units (uncrosslinked, middle of chain) → D-Alanine + Two linked disacharide pentapeptide and tetrapeptide murein units (uncrosslinked, middle of chain)  (periplasm)
   Genes: CMLODL_00093 or CMLODL_02615 or CMLODL_04797

9. Murein D,D-carboxypeptidase (murein5p4p) (periplasm), EC 3.4.16.4
   H2O + Two linked disacharide pentapeptide and tetrapeptide murein units (uncrosslinked, middle of chain) → D-Alanine + Two linked disacharide tetrapeptide murein units (uncrosslinked, middle of chain)  (periplasm)
   Genes: CMLODL_00093 or CMLODL_02615 or CMLODL_04797

10. Murein L,D-carboxypeptidase (murein4p4p) (periplasm), EC 3.4.17.13
   H2O + Two linked disacharide tetrapeptide murein units (uncrosslinked, middle of chain) → D-Alanine + Two linked disacharide tetrapeptide and tripeptide murein units (uncrosslinked, middle of chain)  (periplasm)

11. Murein polymerizing transglycosylase 2 (three linked units)
   Two linked disacharide pentapeptide murein units (uncrosslinked, middle of chain) [periplasm] + Undecaprenyl-diphospho-N-acetylmuramoyl-(N-acetylglucosamine)-L-ala-D-glu-meso-2,6-diaminopimeloyl-D-ala-D-ala [cytosol] → H+ [cytosol] + Three linked disacharide pentapeptide murein units (uncrosslinked, middle of chain) [periplasm] + Undecaprenyl diphosphate [cytosol]
   Genes: CMLODL_00646 or CMLODL_03723 or CMLODL_04045 or (CMLODL_00646 and CMLODL_03723) or (CMLODL_03723 and CMLODL_04045) or (CMLODL_03723 and CMLODL_04252) or (CMLODL_00646 and CMLODL_03723 and CMLODL_04252) or (CMLODL_03723 and CMLODL_04045 and CMLODL_04252) or (CMLODL_03723 and CMLODL_04239 and CMLODL_04252)

12. Murein crosslinking transpeptidase 1A:(A2pm->D-ala) (periplasm)
   Three linked disacharide pentapeptide murein units (uncrosslinked, middle of chain) → 2 D-Alanine + Three disacharide linked murein units (pentapeptide crosslinked tetrapeptide (A2pm->D-ala) tetrapeptide corsslinked tetrapeptide (A2pm->D-ala)) (middle of chain)  (periplasm)
   Genes: CMLODL_00002 or CMLODL_00646 or CMLODL_04257 or (CMLODL_00002 and CMLODL_04257) or (CMLODL_00002 and CMLODL_00646 and CMLODL_04257)

13. Murein D,D-carboxypeptidase (murein5px4px4p) (periplasm), EC 3.4.16.4
   H2O + Three disacharide linked murein units (pentapeptide crosslinked tetrapeptide (A2pm->D-ala) tetrapeptide corsslinked tetrapeptide (A2pm->D-ala)) (middle of chain) → D-Alanine + Three disacharide linked murein units (tetrapeptide crosslinked tetrapeptide (A2pm->D-ala) & tetrapeptide corsslinked tetrapeptide (A2pm->D-ala)) (middle of chain)  (periplasm)
   Genes: CMLODL_00093 or CMLODL_02615 or CMLODL_04797

Subsystem: Murein Biosynthesis